AGORA2 Streptococcus pneumoniae 2072047: Cell wall biosynthesis
Organism: Streptococcus pneumoniae 2072047
44 reactions and 18 genes.

- N-Acetyl-beta-D-mannosaminyl-1,4-N-acetyl-D- glucosaminyldiphosphoundecaprenol + 45 CDPglycerol ⇌ 45 CMP + 45 H+ + Prenol-45n teichoic acid in the cytosol. CDP-glycerol polyglycerophosphate glycerophosphotransferase, no gene assigned.
- 45 D-alanine + 45 ATP + Prenol-45n teichoic acid → 45 AMP + 45 H2O + 45 Diphosphate + Prenol-45n teichoic acid-alanine substituted in the cytosol. D-alanine-polyphosphoribitol ligase, encoded by unknown gene and AMCSP08_RS14550 and AMCSP08_RS14545 and AMCSP08_RS14555.
- Peptidoglycan polymer (n-1 subunits) + Prenol-45n teichoic acid-alanine substituted ⇌ glycerol teichoic acid (n=45), linked, D-ala substituted + Undecaprenyl phosphate in the cytosol. Teichoic acid D-alanine substituted export, no gene assigned.
- UDP-N-acetyl-alpha-D-glucosamine(2-) + Undecaprenyl phosphate → UMP + Undecaprenyl diphospho N-acetyl-glucosamine in the cytosol. UDP-N-acetylglucosamine:undecaprenylphosphate N-acetylglucosamine -1-phosphate transferase (EC 2.7.8.33), no gene assigned.
- H2O + 30 UDP-N-acetyl-D-galactosamine(2-) + 30 UDPglucose ⇌ minor teichoic acid (acetylgalactosamine glucose phosphate, n=30) + 30 UDP + 30 UMP in the cytosol. Minor teichoic acid synthesis (n=30), no gene assigned.
- UDP-N-acetylmuramoyl-L-alanyl-gamma-D-glutamyl-L-lysyl-D-alanyl-D-alanine + Undecaprenyl phosphate → Undecaprenyl-diphospho-N-acetylmuramoyl-L-alanyl-gamma-D-glutamyl-L-lysyl-D-alanyl-D-alanine + UMP in the cytosol. phospho-N-acetylmuramoyl-pentapeptide-transferase (gamma-glutamate) (EC 2.7.8.13), encoded by AMCSP08_RS06100.
- Undecaprenyl phosphate + UDP-N-acetylmuramoyl-L-alanyl-D-glutamyl-meso-2,6-diaminopimeloyl-D-alanyl-D-alanine → Undecaprenyl-diphospho-N-acetylmuramoyl-L-alanyl-D-glutamyl-meso-2,6-diaminopimeloyl-D-alanyl-D-alanine + UMP in the cytosol. phospho-N-acetylmuramoyl-pentapeptide-transferase (meso-2,6-diaminopimelate) (EC 2.7.8.13), encoded by AMCSP08_RS06100.
- UDP-N-acetyl-alpha-D-glucosamine(2-) + Undecaprenyl-diphospho-N-acetylmuramoyl-L-alanyl-D-glutamyl-meso-2,6-diaminopimeloyl-D-alanyl-D-alanine → H+ + Undecaprenyl-diphospho-N-acetylmuramoyl-(N-acetylglucosamine)-L-ala-D-glu-meso-2,6-diaminopimeloyl-D-ala-D-ala + UDP in the cytosol. UDP-N-acetylglucosamine-N-acetylmuramyl-(pentapeptide)pyrophosphoryl-undecaprenol N-acetylglucosamine transferase (EC 2.4.1.227), no gene assigned.
- ATP + Ammonium + Undecaprenyl-diphospho-N-acetylmuramoyl-(N-acetylglucosamine)-L-ala-D-glu-meso-2,6-diaminopimeloyl-D-ala-D-ala → ADP + H+ + phosphate + Undecaprenyl-diphospho-N-acetylmuramoyl-(N-acetylglucosamine)-L-alanyl-D-glutaminyl-meso-2,6-diaminopimeloyl-D-alanyl-D-alanine in the cytosol. glutamine synthetase (uaagmda) (EC 6.3.1.2), encoded by AMCSP08_RS06800.
- Peptidoglycan polymer (n-1 subunits) + H+ + Undecaprenyl-diphospho-N-acetylmuramoyl-(N-acetylglucosamine)-L-ala-D-glu-meso-2,6-diaminopimeloyl-D-ala-D-ala → Peptidoglycan polymer (n subunits) + CO2 + Undecaprenyl diphosphate in the cytosol. Peptidoglycan subunit synthesis, encoded by AMCSP08_RS14090 or AMCSP08_RS06250 or AMCSP08_RS13135.
- H2O + Undecaprenyl diphosphate → H+ + phosphate + Undecaprenyl phosphate in the cytosol. undecaprenyl-diphosphatase (EC 3.6.1.27), encoded by AMCSP08_RS06655.
- Peptidoglycan polymer (n-1 subunits) + Prenol-45n teichoic acid-glucose substituted ⇌ glycerol teichoic acid (n=45), linked, glucose substituted + Undecaprenyl phosphate in the cytosol. Teichoic acid glucose substituted export, no gene assigned.
- Peptidoglycan polymer (n-1 subunits) + Prenol-45n teichoic acid ⇌ glycerol teichoic acid (n=45), linked, unsubstituted + Undecaprenyl phosphate in the cytosol. Teichoic acid unsubstituted export, no gene assigned.
- Prenol-45n teichoic acid + 45 UDPglucose ⇌ 45 H+ + Prenol-45n teichoic acid-glucose substituted + 45 UDP in the cytosol. Polyglycerol-phosphate alpha-glucosyltransferase, no gene assigned.
- Acetyl-CoA + D-Glucosamine 1-phosphate → N-Acetyl-D-glucosamine 1-phosphate + CoA + H+ in the cytosol. glucosamine-1-phosphate N-acetyltransferase (EC 2.3.1.157), encoded by 914136.3.983_5_4.peg.
- ATP + Ammonium + Undecaprenyl-diphospho-N-acetylmuramoyl-(N-acetylglucosamine)-L-alanyl-D-glutamyl-L-lysyl-D-alanyl-D-alanine → ADP + H+ + phosphate + Undecaprenyl-diphospho-N-acetylmuramoyl-(N-acetylglucosamine)-L-alanyl-D-glutaminyl-L-lysyl-D-alanyl-D-alanine in the cytosol. glutamine synthetase (uaaAgld) (EC 6.3.1.2), encoded by AMCSP08_RS06800.
- ATP + Ammonium + Undecaprenyl-diphospho-N-acetylmuramoyl-(N-acetylglucosamine)-L-alanyl-gamma-D-glutamyl-L-lysyl-D-alanyl-D-alanine → ADP + H+ + phosphate + Undecaprenyl-diphospho-N-acetylmuramoyl-(N-acetylglucosamine)-L-alanyl-D-isoglutaminyl-L-lysyl-D-alanyl-D-alanine in the cytosol. glutamine synthetase (uaaGgla) (EC 6.3.1.2), encoded by AMCSP08_RS06800.
- Glycerol 3-phosphate + fa6coa,Iso-C16:0 CoA Isohexadecanoyl-CoA ⇌ 1-hexadecanoyl-sn-glycerol 3-phosphate + CoA in the cytosol. Hexadecanoyl(palmitoyl)-glycerol-3-phosphate O-acyltransferase, encoded by AMCSP08_RS08160 and AMCSP08_RS04815.
- 1,2-Diisoheptadecanoyl-sn-glycerol + UDPglucose ⇌ H+ + Monoglucosyl-1,2 diisoheptadecanoylglycerol + UDP in the cytosol. isoheptadecanoyl-UDP-glucosyltransferase (monoglucosyl), no gene assigned.
- Monoglucosyl-1,2 diisoheptadecanoylglycerol + UDPglucose ⇌ Diglucosyl-1,2 diisoheptadecanoylglycerol + H+ + UDP in the cytosol. isoheptadecanoyl-UDP-glucosyltransferase (diglucosyl), no gene assigned.
- 24 CDPglycerol + Diglucosyl-1,2 diisoheptadecanoylglycerol ⇌ 24 CMP + 24 H+ + Isoheptadecanoyllipoteichoic acid (n=24), linked, unsubstituted in the cytosol. isoheptadecanoyl-lipoteichoic acid synthesis (n=24), linked, unsubstituted (EC 2.7.8.12), no gene assigned.
- Isoheptadecanoyllipoteichoic acid (n=24), linked, unsubstituted + 24 UDPglucose ⇌ 24 H+ + Isoheptadecanoyllipoteichoic acid (n=24), linked, glucose substituted + 24 UDP in the cytosol. Isoheptadecanoyl-lipoteichoic acid synthesis n=24 linked glucose substituted, no gene assigned.
- 24 D-alanine + 24 ATP + Isoheptadecanoyllipoteichoic acid (n=24), linked, unsubstituted → 24 AMP + 24 H2O + Isoheptadecanoyllipoteichoic acid (n=24), linked, D-alanine substituted + 24 Diphosphate in the cytosol. Isoheptadecanoyl-lipoteichoic acid synthesis n=24 unlinked D-alanine substituted, no gene assigned.
- Isoheptadecanoyllipoteichoic acid (n=24), linked, unsubstituted + 24 UDP-N-acetyl-alpha-D-glucosamine(2-) ⇌ 24 H+ + Isoheptadecanoyllipoteichoic acid (n=24), linked, N-acetyl-D-glucosamine + 24 UDP in the cytosol. isoheptadecanoyl-lipoteichoic acid synthesis (n=24), linked, N-acetylglucosamine substituted (EC 2.7.8.-), no gene assigned.
- D-Glucosamine 1-phosphate ⇌ D-Glucosamine 6-phosphate in the cytosol. phosphoglucosamine mutase (EC 5.4.2.10), encoded by 914136.3.1575_3.peg.
- Glycerol 3-phosphate + Stearoyl-CoA (n-C18:0CoA) → 1-octadecanoyl-sn-glycerol 3-phosphate + CoA in the cytosol. Stearoyl-glycerol-3-phosphate O-acyltransferase, encoded by AMCSP08_RS04815 and AMCSP08_RS08160.
- 1,2-Diacyl-sn-glycerol (dioctadecanoyl, n-C18:0) + UDPglucose → H+ + Monoglucosyl-1,2 distearoylglycerol + UDP in the cytosol. Stearoyl-UDP-glucosyltransferase monoglucosyl, no gene assigned.
- Monoglucosyl-1,2 distearoylglycerol + UDPglucose → Diglucosyl-1,2 distearoylglycerol + H+ + UDP in the cytosol. Stearoyl-UDP-glucosyltransferase diglucosyl, no gene assigned.
- 24 CDPglycerol + Diglucosyl-1,2 distearoylglycerol ⇌ 24 CMP + 24 H+ + Stearoyllipoteichoic acid (n=24), linked, unsubstituted in the cytosol. stearoyl-lipoteichoic acid synthesis (n=24), linked, unsubstituted (EC 2.7.8.12), no gene assigned.
- Stearoyllipoteichoic acid (n=24), linked, unsubstituted + 24 UDPglucose ⇌ 24 H+ + Stearoyllipoteichoic acid (n=24), linked, glucose substituted + 24 UDP in the cytosol. Stearoyl-lipoteichoic acsd synthesis n=24 linked glucose substituted, no gene assigned.
- 24 D-alanine + 24 ATP + Stearoyllipoteichoic acid (n=24), linked, unsubstituted → 24 AMP + 24 H2O + 24 Diphosphate + Stearoyllipoteichoic acid (n=24), linked, D-alanine substituted in the cytosol. Stearoyl-lipoteichoic acid synthesis n=24 unlinked D-alanine substituted, no gene assigned.
- Stearoyllipoteichoic acid (n=24), linked, unsubstituted + 24 UDP-N-acetyl-alpha-D-glucosamine(2-) ⇌ 24 H+ + Stearoyllipoteichoic acid (n=24), linked, N-acetyl-D-glucosamine + 24 UDP in the cytosol. stearoyl-lipoteichoic acid synthesis (n=24), linked, N-acetylglucosamine substituted (EC 2.7.8.-), no gene assigned.
- Glycerol 3-phosphate + Tetradecanoyl-CoA (n-C14:0CoA) ⇌ 1-tetradecanoyl-sn-glycerol 3-phosphate + CoA in the cytosol. Tetradecanoyl-CoA(myristoyl)-glycerol-3-phosphate O-acyltransferase, encoded by AMCSP08_RS08160 and AMCSP08_RS04815.
- 24 CDPglycerol + Diglucosyl-1,2 dianteisoheptadecanoylglycerol ⇌ Anteisoheptadecanoyllipoteichoic acid (n=24), linked, unsubstituted + 24 CMP + 24 H+ in the cytosol. anteisoheptadecanoyl-lipoteichoic acid synthesis (n=24), linked, unsubstituted (EC 2.7.8.12), no gene assigned.
- Anteisoheptadecanoyllipoteichoic acid (n=24), linked, unsubstituted + 24 UDPglucose ⇌ Anteisoheptadecanoyllipoteichoic acid (n=24), linked, glucose substituted + 24 H+ + 24 UDP in the cytosol. Anteisoheptadecanoyl-lipoteichoic acid synthesis n=24 linked glucose substituted, no gene assigned.
- Anteisoheptadecanoyllipoteichoic acid (n=24), linked, unsubstituted + 24 D-alanine + 24 ATP → Anteisoheptadecanoyllipoteichoic acid (n=24), linked, D-alanine substituted + 24 AMP + 24 H2O + 24 Diphosphate in the cytosol. Anteisoheptadecanoyl-lipoteichoic acid synthesis n=24 unlinked D-alanine substituted, no gene assigned.
- Anteisoheptadecanoyllipoteichoic acid (n=24), linked, unsubstituted + 24 UDP-N-acetyl-alpha-D-glucosamine(2-) ⇌ Anteisoheptadecanoyllipoteichoic acid (n=24), linked, N-acetyl-D-glucosamine + 24 H+ + 24 UDP in the cytosol. anteisoheptadecanoyl-lipoteichoic acid synthesis (n=24), linked, N-acetylglucosamine substituted (EC 2.7.8.-), no gene assigned.
- H+ + NADPH + UDP-N-acetyl-3-O-(1-carboxyvinyl)-D-glucosamine → NADP+ + UDP-N-acetylmuramate in the cytosol. UDP-N-acetylenolpyruvoylglucosamine reductase (EC 1.1.1.158), encoded by AMCSP08_RS10560.
- L-alanine + ATP + UDP-N-acetylmuramate → ADP + H+ + phosphate + UDP-N-acetylmuramoyl-L-alanine in the cytosol. UDP-N-acetylmuramoyl-L-alanine synthetase (EC 6.3.2.8), encoded by AMCSP08_RS11170.
- ATP + D-Glutamate + UDP-N-acetylmuramoyl-L-alanine → ADP + H+ + phosphate + UDP-N-acetylmuramoyl-L-alanyl-D-glutamate in the cytosol. UDP-N-acetylmuramoyl-L-alanyl-D-glutamate synthetase (EC 6.3.2.9), encoded by AMCSP08_RS07590.
- meso-2,6-Diaminoheptanedioate + ATP + UDP-N-acetylmuramoyl-L-alanyl-D-glutamate → ADP + H+ + phosphate + UDP-N-acetylmuramoyl-L-alanyl-D-gamma-glutamyl-meso-2,6-diaminopimelate in the cytosol. UDP-N-acetylmuramoyl-L-alanyl-D-glutamyl-meso-2,6-diaminopimelate synthetase (EC 6.3.2.13), no gene assigned.
- D-Alanyl-D-alanine + ATP + UDP-N-acetylmuramoyl-L-alanyl-D-gamma-glutamyl-meso-2,6-diaminopimelate → ADP + H+ + phosphate + UDP-N-acetylmuramoyl-L-alanyl-D-glutamyl-meso-2,6-diaminopimeloyl-D-alanyl-D-alanine in the cytosol. UDP-N-acetylmuramoyl-L-alanyl-D-glutamyl-meso-2,6-diaminopimeloyl-D-alanyl-D-alanine synthetase (EC 6.3.2.15), no gene assigned.
- Farnesyl diphosphate + 8 Isopentenyl diphosphate → 8 Diphosphate + Undecaprenyl diphosphate in the cytosol. Undecaprenyl diphosphate synthase (EC 2.5.1.31), encoded by AMCSP08_RS05780.
- 2-Octaprenyl-6-methoxy-1,4-benzoquinone + S-Adenosyl-L-methionine → 2-Octaprenyl-3-methyl-6-methoxy-1,4-benzoquinone + S-Adenosyl-L-homocysteine + H+ in the cytosol. URFGTT (EC 2.1.1.-), encoded by 914136.3.1592_13.peg.